KBase model GCF_000009605.1: Transport, Inner Membrane
Organism: Buchnera aphidicola str. APS (Acyrthosiphon pisum)
13 reactions and 4 genes.
The model file names no subsystems; reactions are grouped by the subsystem or pathway that their identifiers have in BiGG, VMH, KEGG or MetaCyc, so a group may be only a fragment of its pathway.

1. D-glucosamine transport via PEP:Pyr PTS
   Phosphoenolpyruvate [cytosol] + GLUM [extracellular space] ⇌ Pyruvate [cytosol] + D-Glucosamine phosphate [cytosol]
   Genes: BU064

2. D-fructose transport via PEP:Pyr PTS
   Phosphoenolpyruvate [cytosol] + D-Fructose [extracellular space] ⇌ Pyruvate [cytosol] + D-fructose-1-phosphate [cytosol]
   Genes: BU064

3. mannitol transport via PEP:Pyr PTS
   Phosphoenolpyruvate [cytosol] + D-Mannitol [extracellular space] ⇌ Pyruvate [cytosol] + D-mannitol-1-phosphate [cytosol]
   Genes: BU572 and BU064

4. maltose transport via PEP:Pyr PTS
   Phosphoenolpyruvate [cytosol] + Maltose [extracellular space] ⇌ Pyruvate [cytosol] + maltose-6-phosphate [cytosol]
   Genes: BU064

5. sucrose transport via PEP:Pyr PTS
   Phosphoenolpyruvate [cytosol] + Sucrose [extracellular space] ⇌ Pyruvate [cytosol] + 6-Phosphosucrose [cytosol]
   Genes: BU064

6. Galactitol transport via PEP:Pyr PTS
   Phosphoenolpyruvate [cytosol] + Dulcose [extracellular space] ⇌ Pyruvate [cytosol] + Galactitol 1-phosphate [cytosol]
   Genes: BU064

7. N-Acetyl-D-glucosamine transport via PEP:Pyr PTS
   Phosphoenolpyruvate [cytosol] + N-Acetyl-D-glucosamine [extracellular space] ⇌ Pyruvate [cytosol] + N-Acetyl-D-glucosamine 6-phosphate [cytosol]
   Genes: BU064

8. arbutin transport via PEP:Pyr PTS
   Phosphoenolpyruvate [cytosol] + Ursin [extracellular space] ⇌ Pyruvate [cytosol] + Arbutin-6P [cytosol]
   Genes: BU064

9. D-sorbitol transport via PEP:Pyr PTS
   Phosphoenolpyruvate [cytosol] + Sorbitol [extracellular space] ⇌ Pyruvate [cytosol] + Sorbitol 6-phosphate [cytosol]
   Genes: BU064

10. D-mannose transport via PEP:Pyr PTS
   Phosphoenolpyruvate [cytosol] + D-Mannose [extracellular space] ⇌ Pyruvate [cytosol] + D-mannose-6-phosphate [cytosol]
   Genes: BU064

11. D-glucose transport via PEP:Pyr PTS
   D-Glucose [extracellular space] + Phosphoenolpyruvate [cytosol] ⇌ Pyruvate [cytosol] + D-glucose-6-phosphate [cytosol]
   Genes: (BU356 and BU063) or (BU356 and BU063 and BU064)

12. trehalose transport via PEP:Pyr PTS
   Phosphoenolpyruvate [cytosol] + TRHL [extracellular space] ⇌ Pyruvate [cytosol] + Trehalose 6-phosphate [cytosol]
   Genes: BU064

13. manganese transport in via proton symport, EC 2.A.55.-.-
   Mn2+ [extracellular space] + H+ [extracellular space] → Mn2+ [cytosol] + H+ [cytosol]

Genes: BU064, BU572, BU356, BU063